Biotin metabolism in Streptomyces coelicolor A3(2)
Subsystem of scoGEM, a genome-scale metabolic model of Streptomyces coelicolor A3(2). It holds 2 reactions and 2 genes.
The model file names no subsystems; reactions are grouped by the subsystem or pathway that their identifiers have in BiGG, VMH, KEGG or MetaCyc, so a group may be only a fragment of its pathway.

reaction | equation | compartment | EC | gene rule | PMID
BACCL: biotin-[acetyl-CoA-carboxylase] ligase | ATP + Biotin + H+ → Biotinyl-5'-AMP + Diphosphate | cytoplasm | 6.3.4.15 | SCK13.19 [SCO4927] or SCO4655 | -
BACCL2: biotin-[acetyl-CoA carboxylase] synthetase | Apo-[carboxylase] + Biotinyl-5'-AMP → AMP + Holo-[carboxylase] + H+ | cytoplasm | 6.3.4.15 | SCK13.19 [SCO4927] | -